# Cardiolipin Biosynthesis CL(10:0/18:0/i-20:0/i-24:0) (SMP0178726)

Organism: Homo sapiens
Category: Metabolic

## Summary
Cardiolipin (CL) is an important component of the inner mitochondrial membrane where it constitutes about 20% of the total lipid composition. It is essential for the optimal function of numerous enzymes that are involved in mitochondrial energy metabolism (Wikipedia). Cardiolipin biosynthesis occurs mainly in the mitochondria, but there also exists an alternative synthesis route for CDP-diacylglycerol that takes place in the endoplasmic reticulum. This second route may supplement this pathway. All membrane-localized enzymes are coloured dark green in the image. First, dihydroxyacetone phosphate (or glycerone phosphate) from glycolysis is used by the cytosolic enzyme glycerol-3-phosphate dehydrogenase [NAD(+)] to synthesize sn-glycerol 3-phosphate. Second, the mitochondrial outer membrane enzyme glycerol-3-phosphate acyltransferase esterifies an acyl-group to the sn-1 position of sn-glycerol 3-phosphate to form 1-acyl-sn-glycerol 3-phosphate (lysophosphatidic acid or LPA). Third, the enzyme 1-acyl-sn-glycerol-3-phosphate acyltransferase converts LPA into phosphatidic acid (PA or 1,2-diacyl-sn-glycerol 3-phosphate) by esterifying an acyl-group to the sn-2 position of the glycerol backbone. PA is then transferred to the inner mitochondrial membrane to continue cardiolipin synthesis. Fourth, magnesium-dependent phosphatidate cytidylyltransferase catalyzes the conversion of PA into CDP-diacylglycerol. Fifth, CDP-diacylglycerol--glycerol-3-phosphate 3-phosphatidyltransferase synthesizes phosphatidylglycerophosphate (PGP). Sixth, phosphatidylglycerophosphatase and protein-tyrosine phosphatase dephosphorylates PGP to form phosphatidylglycerol (PG). Last, cardiolipin synthase catalyzes the synthesis of cardiolipin by transferring a phosphatidyl group from a second CDP-diacylglycerol to PG. It requires a divalent metal cation cofactor.

## Proteins
Glycerol-3-phosphate dehydrogenase [NAD(+)], cytoplasmic (GPD1, P21695); 1-Acyl-sn-glycerol-3-phosphate acyltransferase epsilon (AGPAT5, Q9NUQ2); Phosphatidate cytidylyltransferase 2 (CDS2, O95674); CDP-diacylglycerol--glycerol-3-phosphate 3-phosphatidyltransferase, mitochondrial (PGS1, Q32NB8); Phosphatidylglycerophosphatase and protein-tyrosine phosphatase 1 (PTPMT1, Q8WUK0); Cardiolipin synthase (CRLS1, Q9UJA2); Glycerol-3-phosphate acyltransferase

## Genes in the diagram
GPAM

## Metabolites
CDP-DG(10:0/18:0); CDP-DG(i-20:0/i-24:0); Coenzyme A; Cytidine monophosphate; Cytidine triphosphate; Decanoyl-CoA; Dihydroxyacetone phosphate; Glycerol 3-phosphate; Hydrogen Ion; LysoPA(10:0/0:0); NAD; NADH; PA(10:0/18:0); PG(16:0/16:0); PGP(10:0/18:0); Phosphate; Pyrophosphate; Stearoyl-CoA; Water

## Reactions among these elements
1. Dihydroxyacetone phosphate + NADH => Glycerol 3-phosphate + NAD; catalyst: Glycerol-3-phosphate dehydrogenase [NAD(+)], cytoplasmic (GPD1)
2. Decanoyl-CoA + Glycerol 3-phosphate => Coenzyme A + LysoPA(10:0/0:0); catalyst: Glycerol-3-phosphate acyltransferase (GPAM), glycerol-3-phosphate acyltransferase
3. LysoPA(10:0/0:0) + Stearoyl-CoA => Coenzyme A + PA(10:0/18:0); catalyst: 1-Acyl-sn-glycerol-3-phosphate acyltransferase epsilon

## References
PMID 16678169, PMID 21173190, PMID 22409430, PMID 16460752, PMID 24549054, PMID 7772607, PMID 14702039, PMID 17974005